AGORA2 Streptococcus agalactiae BSU133: genome-scale metabolic model of Streptococcus agalactiae BSU133 (version 2.01)
AGORA2 reconstructs the metabolism of human-associated microbes: drafts from KBase/ModelSEED refined with the DEMETER pipeline (Heinken et al. 2023, PMID 36658342).

The model has 2200 reactions, 1979 metabolites and 896 genes. Metabolites by compartment: cytosol 1513, extracellular space 466.

Subsystems (reactions, genes):
- Exchange/demand reaction: 480, 121
- Transport, extracellular: 472, 136
- Drug metabolism: 174, 3
- Glycerophospholipid metabolism: 131, 41
- Fatty acid synthesis: 120, 9
- Nucleotide interconversion: 70, 49
- Cell wall biosynthesis: 61, 36
- Glycolysis/gluconeogenesis: 34, 49
- Folate metabolism: 29, 28
- Xenobiotics metabolism: 27, 22
- Methionine and cysteine metabolism: 23, 29
- Pyruvate metabolism: 23, 38
- Pyrimidine synthesis: 22, 20
- Ubiquinone and other terpenoid-quinone biosynthesis: 20, 4
- Starch and sucrose metabolism: 19, 12
- Arginine and proline metabolism: 18, 27
- Peptide metabolism: 18, 2
- Aminosugar metabolism: 17, 23
- Fructose and mannose metabolism: 17, 28
- Glycine, serine, alanine, and threonine metabolism: 17, 18
- Flavonoid, isoflavonoid, and polyphenol metabolism: 16, 12
- Pentose and glucuronate interconversions: 15, 20
- Pentose phosphate pathway: 15, 26
- Purine catabolism: 14, 16
- NAD metabolism: 14, 16
- Vitamin B2 metabolism: 13, 15
- Histidine metabolism: 13, 5
- Reactions with no subsystem: 13, 18
- Pyrimidine catabolism: 12, 13
- Valine, leucine, and isoleucine metabolism: 12, 6
- Phenylalanine metabolism: 12, 16
- Fatty acid oxidation: 11, 11
- Purine synthesis: 11, 10
- CoA synthesis: 10, 11
- Propanoate metabolism: 10, 18
- Vitamin B12 metabolism: 10, 0
- Thiamine metabolism: 10, 17
- Alanine and aspartate metabolism: 8, 8
- Terpenoid backbone biosynthesis: 8, 6
- Galactose metabolism: 8, 14
- Miscellaneous: 8, 11
- Vitamin B6 metabolism: 7, 7
- Beta-alanine metabolism: 7, 11
- Heme synthesis: 7, 1
- Squalene and cholesterol synthesis: 7, 14
- Tryptophan metabolism: 6, 6
- Glyoxylate and dicarboxylate metabolism: 6, 7
- Inositol phosphate metabolism: 6, 5
- Plant polysaccharide degradation: 5, 4
- Lysine metabolism: 5, 4
- Butanoate metabolism: 5, 10
- Sulfur metabolism: 5, 10
- Glutamate metabolism: 5, 5
- Glutathione metabolism: 5, 6
- Urea cycle: 5, 6
- Nucleotide salvage pathway: 4, 8
- Nucleotide sugar metabolism: 4, 9
- Tetrahydrobiopterin metabolism: 4, 4
- Cholesterol metabolism: 4, 3
- O-glycan degradation: 4, 1
- Vitamin A metabolism: 4, 6
- Tyrosine metabolism: 3, 9
- Bile acid metabolism: 3, 5
- Geraniol degradation: 3, 5
- Fatty acid biosynthesis: 3, 1
- Benzoate degradation: 2, 3
- Zeatin biosynthesis: 2, 2
- Toluene degradation: 2, 2
- Aminobenzoate degradation: 2, 2
- N-glycan degradation: 2, 1
- Ascorbate and aldarate metabolism: 2, 4
- Biotin metabolism: 2, 5
- Atrazine degradation: 2, 4
- C5-branched dibasic acid metabolism: 2, 4
- tRNA Charging: 2, 1
- Bile acid synthesis: 2, 4
- Lipopolysaccharide biosynthesis: 2, 3
- Histone phosphorylation: 2, 4
- Limonene and pinene degradation: 2, 2
- Unassigned: 2, 6
- Selenoamino acid metabolism: 2, 4
- ROS detoxification: 2, 2
- Taurine and hypotaurine metabolism: 2, 5
- Others: 2, 5
- Carbon fixation pathways in prokaryotes: 1, 1
- Steroid metabolism: 1, 1
- Sphingolipid metabolism: 1, 2
- Biosynthesis of siderophore group nonribosomal peptides: 1, 3
- Primary amine metabolism: 1, 3
- Citric acid cycle: 1, 2
- Cyanoamino acid metabolism: 1, 3
- Oxidative phosphorylation: 1, 2
- Lipoate metabolism: 1, 2
- CoA catabolism: 1, 1